EMBL GEMs Leminorella grimontii ATCC 33999 DSM 5078: Fatty Acid Degradation
Organism: Leminorella grimontii ATCC 33999 DSM 5078
3 reactions and 3 genes.
The model file names no subsystems; reactions are grouped by the subsystem or pathway that their identifiers have in BiGG, VMH, KEGG or MetaCyc, so a group may be only a fragment of its pathway.

reaction | equation | compartment | EC | gene rule | PMID
Acyl-CoA dehydrogenase (butanoyl-CoA) | Crotonoyl-CoA + H+ + Nicotinamide adenine dinucleotide - reduced => Butanoyl-CoA + Nicotinamide adenine dinucleotide | cytosol | 1.3.99.2 | WP_027275397.1 | -
Acyl-CoA dehydrogenase (hexanoyl-CoA) | H+ + Trans-Hex-2-enoyl-CoA + Nicotinamide adenine dinucleotide - reduced => Hexanoyl-CoA (n-C6:0CoA) + Nicotinamide adenine dinucleotide | cytosol | 1.3.1.44 | WP_027275397.1 | -
Fatty acid  CoA ligase  tetradecanoate | ATP + Coenzyme A + Tetradecanoate (n-C14:0) => AMP + Diphosphate + Tetradecanoyl-CoA (n-C14:0CoA) | cytosol | - | WP_027275391.1 or WP_027275693.1 | -